ROS detoxification in an organism or community that the file does not name
Subsystem of HepG2 (SysBioChalmers/EnzymeConstrained_humanModels), a genome-scale metabolic model of an organism or community that the file does not name. It holds 9 reactions and 4 genes.

1. HMR_3960, EC 1.15.1.1
   2 H+ + 2 O2- -> H2O2 + O2  (cytosol)
   Genes: SOD3 or SOD2 or SOD1

2. HMR_3980, EC 1.11.1.6
   2 H2O2 -> 2 H2O + O2  (cytosol)
   Genes: CAT

3. HMR_3982, EC 1.11.1.6
   2 H2O2 -> 2 H2O + O2  (mitochondria)
   Genes: CAT

4. HMR_4767, EC 2.4.1.95
   bilirubin + bilirubin-bisglucuronoside -> 2 bilirubin-monoglucuronoside  (endoplasmic reticulum)

5. HMR_6608
   hydroxide <-> hydroxyl radical  (cytosol)

6. HMR_8409, EC 1.15.1.1
   2 H+ + 2 O2- -> H2O2 + O2  (extracellular)
   Genes: SOD3

7. HMR_8410, EC 1.15.1.1
   2 H+ + 2 O2- -> H2O2 + O2  (mitochondria)
   Genes: SOD2

8. HMR_8413, EC 1.15.1.1
   2 H+ + 2 O2- -> H2O2 + O2  (nucleus)
   Genes: SOD1

9. HMR_8415, EC 1.15.1.1
   2 H+ + 2 O2- -> H2O2 + O2  (peroxisome)
   Genes: SOD1

Genes: SOD3, SOD2, SOD1, CAT